Cardiolipin Biosynthesis CL(16:0/16:1(9Z)/16:1(9Z)/22:1(11Z)) (PW012547)

Organism: Saccharomyces cerevisiae S288C
Source: YMDB

Reactions of these enzymes among the pathway's metabolites:
1. PA(16:0/16:1(9Z)) + Hydrogen Ion + Cytidine triphosphate => Pyrophosphate + CDP-DG(16:0/16:1(9Z)); enzyme: Phosphatidate cytidylyltransferase (CDS1), Phosphatidate cytidylyltransferase, mitochondrial (TAM41)
2. CDP-DG(16:0/16:1(9Z)) + Glycerol 3-phosphate => PGP(16:0/16:1(9Z)) + Hydrogen Ion + Cytidine monophosphate; enzyme: CDP-diacylglycerol--glycerol-3-phosphate 3-phosphatidyltransferase (PGS1)
3. PGP(16:0/16:1(9Z)) + Water => Phosphate + PG(16:0/16:1(9Z)); enzyme: Phosphatidylglycerophosphatase GEP4, mitochondrial (GEP4)
4. PG(16:0/16:1(9Z)) + CDP-DG(16:0/16:0) => Cytidine monophosphate + Hydrogen Ion + CL(16:0/16:1(9Z)/16:1(9Z)/22:1(11Z)); enzyme: Cardiolipin synthase (CRD1)
5. CL(16:0/16:1(9Z)/16:1(9Z)/22:1(11Z)) => 1-MLCL(0:0/16:0/16:0/16:0); enzyme: Cld1p (N1P9W4)
6. 2-MLCL(16:0/16:0/16:0/0:0) => CL(16:0/16:1(9Z)/16:1(9Z)/22:1(11Z)); enzyme: Taz1p (N1NWI7)

Proteins:
Probable 1-acyl-sn-glycerol-3-phosphate acyltransferase (SLC1, YDL052C, P33333); Glycerol-3-phosphate O-acyltransferase 1 (GPT1, YBL011W, P32784); Glycerol-3-phosphate O-acyltransferase 2 (GPT2, YKR067W, P36148); Lysophospholipid acyltransferase (ALE1, YOR175C, Q08548); CDP-diacylglycerol--glycerol-3-phosphate 3-phosphatidyltransferase (PGS1, YCL004W, P25578); Phosphatidate cytidylyltransferase (CDS1, YBR029C, P38221); Cardiolipin synthase (CRD1, YDL142C, Q07560); Lipase 5 (TGL5, YOR081C, Q12043); Lipase 4 (TGL4, YKR089C, P36165); Phosphatidylglycerophosphatase GEP4, mitochondrial (GEP4, YHR100C, P38812); Taz1p (N1NWI7); Cld1p (N1P9W4); Mitochondrial distribution and morphology protein 35 (MDM35, YKL053C-A, O60200); Mitochondrial distribution and morphology protein 10 (MDM10, YAL010C, P18409); Maintenance of mitochondrial morphology protein 1 (MMM1, YLL006W, P41800); Mitochondrial distribution and morphology protein 34 (MDM34, YGL219C, P53083); Phosphatidate cytidylyltransferase, mitochondrial (TAM41, YGR046W, P53230); Protein UPS1, mitochondrial (UPS1, YLR193C, Q05776); Lysophosphatidic acid:oleoyl-CoA acyltransferase 1 (LOA1, YPR139C, Q06508); Mitochondrial distribution and morphology protein 12 (MDM12, YOL009C, Q92328)

Metabolites:
Coenzyme A; Glycerol 3-phosphate; Pyrophosphate; LPA(16:0/0:0); Cytidine triphosphate; Palmityl-CoA; Dihydroxyacetone phosphate; Cytidine monophosphate; NADPH; NADP; hexadec-2-enoyl-CoA; palmitoyl-CoA; hydron; water; phosphate; PA(16:0/16:1(9Z)); PG(16:0/16:1(9Z)); CL(16:0/16:1(9Z)/16:1(9Z)/22:1(11Z)); 1-MLCL(0:0/16:0/16:0/16:0); 2-MLCL(16:0/16:0/16:0/0:0); CDP-DG(16:0/16:0); CDP-DG(16:0/16:1(9Z)); PGP(16:0/16:1(9Z)); Glycerone phosphate